Fatty acid degradation in Bacillus amyloliquefaciens subsp. plantarum CAU B946
Subsystem of Path2Models BMID000000140724, a genome-scale metabolic model of Bacillus amyloliquefaciens subsp. plantarum CAU B946. It holds 19 reactions and 12 genes.
The model assigns no subsystems; reactions are grouped by the KEGG pathway of their KEGG reaction, so a group may be only a fragment of its pathway. Arrows are two-way because the pipeline did not curate directions.

- H(+) + NADH(2-) + acetoacetyl-CoA(4-) <=> (S)-3-hydroxybutanoyl-CoA(4-) + NAD(+) in the intracellular. (S)-3-Hydroxybutanoyl-CoA:NAD+ oxidoreductase (EC 1.1.1.157, 1.1.1.211, 1.1.1.35), encoded by BACAU_3018 or BACAU_2257.
- H2O + crotonoyl-CoA(4-) <=> (S)-3-hydroxybutanoyl-CoA(4-) in the intracellular. (S)-3-Hydroxybutanoyl-CoA hydro-lyase (EC 4.2.1.-, 4.2.1.116, 4.2.1.17, 4.2.1.55), encoded by BACAU_2576.
- H(+) + NADH(2-) + 3-oxohexanoyl-CoA <=> (S)-3-hydroxyhexanoyl-CoA + NAD(+) in the intracellular. (S)-hydroxyhexanoyl-CoA:NAD+ oxidoreductase (EC 1.1.1.211, 1.1.1.35), encoded by BACAU_3018.
- H2O + trans-hex-2-enoyl-CoA <=> (S)-3-hydroxyhexanoyl-CoA in the intracellular. (S)-Hydroxyhexanoyl-CoA hydro-lyase (EC 4.2.1.-, 4.2.1.17, 4.2.1.74), encoded by BACAU_2576.
- H(+) + NADH(2-) + 3-oxooctanoyl-CoA <=> (S)-3-hydroxyoctanoyl-CoA + NAD(+) in the intracellular. (S)-hydroxyoctanoyl-CoA:NAD+ oxidoreductase (EC 1.1.1.211, 1.1.1.35), encoded by BACAU_3018.
- H2O + trans-oct-2-enoyl-CoA <=> (S)-3-hydroxyoctanoyl-CoA in the intracellular. (S)-Hydroxyoctanoyl-CoA hydro-lyase (EC 4.2.1.17, 4.2.1.74), encoded by BACAU_2576.
- H(+) + NADH(2-) + 3-oxodecanoyl-CoA <=> (S)-3-hydroxydecanoyl-CoA + NAD(+) in the intracellular. (S)-hydroxydecanoyl-CoA:NAD+ oxidoreductase (EC 1.1.1.211, 1.1.1.35), encoded by BACAU_3018.
- H2O + trans-dec-2-enoyl-CoA <=> (S)-3-hydroxydecanoyl-CoA in the intracellular. (S)-Hydroxydecanoyl-CoA hydro-lyase (EC 4.2.1.17, 4.2.1.74), encoded by BACAU_2576.
- H(+) + NADH(2-) + 3-oxolauroyl-CoA <=> (S)-3-hydroxylauroyl-CoA + NAD(+) in the intracellular. (S)-3-hydroxydodecanoyl-CoA:NAD+ oxidoreductase (EC 1.1.1.211, 1.1.1.35), encoded by BACAU_3018.
- H2O + trans-dodec-2-enoyl-CoA(4-) <=> (S)-3-hydroxylauroyl-CoA in the intracellular. (S)-3-Hydroxydodecanoyl-CoA hydro-lyase (EC 4.2.1.17, 4.2.1.74), encoded by BACAU_2576.
- H(+) + NADH(2-) + aldehyde <=> NAD(+) + a primary alcohol in the intracellular. primary_alcohol:NAD+ oxidoreductase (EC 1.1.1.1, 1.1.1.71), encoded by BACAU_0296 or BACAU_0505 or BACAU_1710.
- H(+) + NADH(2-) + 3-oxotetradecanoyl-CoA <=> (S)-3-hydroxytetradecanoyl-CoA + NAD(+) in the intracellular. (S)-3-Hydroxytetradecanoyl-CoA:NAD+ oxidoreductase (EC 1.1.1.211, 1.1.1.35), encoded by BACAU_3018.
- H2O + trans-tetradec-2-enoyl-CoA <=> (S)-3-hydroxytetradecanoyl-CoA in the intracellular. (S)-3-Hydroxytetradecanoyl-CoA hydro-lyase (EC 4.2.1.17, 4.2.1.74), encoded by BACAU_2576.
- H(+) + NADH(2-) + 3-oxopalmitoyl-CoA(4-) <=> NAD(+) + (S)-3-hydroxypalmitoyl-CoA in the intracellular. (S)-3-Hydroxyhexadecanoyl-CoA:NAD+ oxidoreductase (EC 1.1.1.211, 1.1.1.35), encoded by BACAU_3018.
- H2O + (E)-hexadec-2-enoyl-CoA <=> (S)-3-hydroxypalmitoyl-CoA in the intracellular. (S)-3-Hydroxyhexadecanoyl-CoA hydro-lyase (EC 4.2.1.17, 4.2.1.74), encoded by BACAU_2576.
- CoA + 3-oxohexanoyl-CoA <=> acetyl-CoA(4-) + butanoyl-CoA in the intracellular. butanoyl-CoA:acetyl-CoA C-butanoyltransferase (EC 2.3.1.155, 2.3.1.16, 2.3.1.9), encoded by BACAU_1013 or BACAU_2258.
- CoA + acetoacetyl-CoA(4-) <=> 2 acetyl-CoA(4-) in the intracellular. Acetyl-CoA:acetyl-CoA C-acetyltransferase (EC 2.3.1.16, 2.3.1.9), encoded by BACAU_1013 or BACAU_2258.
- 2-hydroxy fatty acid + H2O + an oxidized flavoprotein <=> a reduced flavoprotein + dioxygen + fatty acid anion in the intracellular. Fatty acid,reduced-flaboprotein:oxygen oxidoreductase (RH-hydroxylating or -epoxidizing) (EC 1.14.14.1), encoded by BACAU_0708 or BACAU_2438.
- diphosphate(3-) + AMP + palmitoyl-CoA <=> palmitate + CoA + ATP in the intracellular. Palmitate:CoA ligase (AMP-forming) (EC 6.2.1.12, 6.2.1.3), encoded by BACAU_1007 or BACAU_2578.